One subsystem of iCN718 strain model 470.2668, a genome-scale metabolic model of Acinetobacter baumannii strain 470.2668: 20 reactions and 35 genes.

1. Aspartate kinase, EC 2.7.2.4
   L-Aspartate + ATP C10H12N5O13P3 → 4-Phospho-L-aspartate + ADP C10H12N5O10P2  (cytosol)
   Genes: ABAYE2596

2. Aspartate-semialdehyde dehydrogenase, EC 1.2.1.11
   4-Phospho-L-aspartate + H+ + NADPH → L-Aspartate 4-semialdehyde + NADP+ + Phosphate  (cytosol)
   Genes: ABAYE3348

3. Homoserine kinase, EC 2.7.1.39
   ATP C10H12N5O13P3 + L-Homoserine → ADP C10H12N5O10P2 + H+ + O-Phospho-L-homoserine  (cytosol)
   Genes: ABAYE0244

4. Threonine synthase, EC 4.2.3.1
   H2O + O-Phospho-L-homoserine → Phosphate + L-Threonine  (cytosol)
   Genes: ABAYE3531

5. L-threonine deaminase, EC 4.3.1.19
   L-Threonine → 2-Oxobutanoate + Ammonium  (cytosol)
   Genes: ABAYE0691 or ABAYE1083 or ABAYE1649

6. Threonyl-tRNA synthetase, EC 6.1.1.3
   ATP C10H12N5O13P3 + L-Threonine + TRNA(Thr) → AMP C10H12N5O7P + Diphosphate + L-Threonyl-tRNA(Thr)  (cytosol)
   Genes: ABAYE3169

7. Phosphoglycerate dehydrogenase, EC 1.1.1.95
   3-Phospho-D-glycerate + NAD+ → 3-Phosphohydroxypyruvate + H+ + NADH  (cytosol)
   Genes: ABAYE0332

8. Phosphoserine transaminase, EC 2.6.1.52
   3-Phosphohydroxypyruvate + L-Glutamate → 2-Oxoglutarate + O-Phospho-L-serine  (cytosol)
   Genes: ABAYE0877

9. DABAAT, EC 2.6.1.76
   L-2,4-Diaminobutanoate + 2-Oxoglutarate + 2 H+ → L-Aspartate 4-semialdehyde + L-Glutamate  (cytosol)
   Genes: ABAYE1026

10. Phosphoserine phosphatase (L-serine), EC 3.1.3.3
   H2O + O-Phospho-L-serine → Phosphate + L-Serine  (cytosol)
   Genes: ABAYE0098

11. L-serine deaminase, EC 4.3.1.15, 4.3.1.17, 4.3.1.19
   L-Serine ⇌ Ammonium + Pyruvate  (cytosol)
   Genes: ABAYE2377 or (ABAYE0691 or ABAYE1083 or ABAYE1649)

12. D-serine deaminase, EC 4.3.1.18
   D-Serine ⇌ Ammonium + Pyruvate  (cytosol)
   Genes: ABAYE2819

13. Seryl-tRNA synthetase, EC 6.1.1.11
   ATP C10H12N5O13P3 + L-Serine + TRNA(Ser) → AMP C10H12N5O7P + Diphosphate + L-Seryl-tRNA(Ser)  (cytosol)
   Genes: ABAYE0757

14. Glycine hydroxymethyltransferase, reversible, EC 2.1.2.1
   L-Serine + 5,6,7,8-Tetrahydrofolate ⇌ Glycine + H2O + 5,10-Methylenetetrahydrofolate  (cytosol)
   Genes: ABAYE2577 or ABAYE2646

15. Glycyl-tRNA synthetase, EC 6.1.1.14
   ATP C10H12N5O13P3 + Glycine + TRNA(Gly) → AMP C10H12N5O7P + Glycyl-tRNA(Gly) + Diphosphate  (cytosol)
   Genes: ABAYE0367 and ABAYE0368

16. Dihydrolipoamide dehydrogenase
   Dihydrolipoyl carrier protein LarG + NAD+ → H+ + Lipoyl carrier protein LarG + NADH  (cytosol)
   Genes: ABAYE0505 or ABAYE0782 or ABAYE1945

17. Betaine-aldehyde dehydrogenase, EC 1.2.1.8
   Betaine aldehyde + H2O + NAD+ → Glycine betaine + 2 H+ + NADH  (cytosol)
   Genes: ABAYE1066 or ABAYE2867

18. BEF
   Betaine aldehyde + FAD + H2O → FADH2 + Glycine betaine + 2 H+  (cytosol)
   Genes: ABAYE2868

19. CAOPT
   Aminoacetone + O2 ⇌ Hydrogen peroxide + Methylglyoxal + Ammonia  (cytosol)
   Genes: tynA [ABAYE1710]

20. Aldose reductase (methylglyoxal), EC 1.1.1, 1.1.1.-
   H+ + Methylglyoxal + NADPH → Acetol cytosol + NADP+  (cytosol)
   Genes: ABAYE0043 or ABAYE0109 or ABAYE0479 or ABAYE2589 or ABAYE2607 or ABAYE2613 or ABAYE2845 or ABAYE3187 or ABAYE3378

Subsystem: Glycine, serine and threonine metabolism